A KEGG organism pathway
Organism: Escherichia coli O150:H5 SE15 (commensal) (Prokaryotes > Bacteria > Enterobacteria > Escherichia)
Projected from a reference pathway through KEGG orthologs, so not all of it need apply to this organism.

## Reactions
* Digalactosylceramide => Galactosylceramide. Digalactosylceramide + H2O <=> Galactosylceramide + D-Galactose (R04019, EC 3.2.1.22). Catalysed by alpha-galactosidase: ECSF_3999.
* Lactosylceramide => Glucosylceramide. Lactosylceramide + H2O <=> Glucosylceramide + D-Galactose (R03355, EC 3.2.1.23). Catalysed by beta-galactosidase: ECSF_0315.
* alpha-D-Galactosyl-(1->4)-beta-D-galactosyl-(1->4)-beta-D-glucosyl-(1<->1)-ceramide => Lactosylceramide. alpha-D-Galactosyl-(1->4)-beta-D-galactosyl-(1->4)-beta-D-glucosyl-(1<->1)-ceramide + H2O <=> D-Galactose + Lactosylceramide (R03618, EC 3.2.1.22). Catalysed by alpha-galactosidase: ECSF_3999.

This pathway is Sphingolipid metabolism - Escherichia coli O150:H5 SE15 (commensal).
KEGG pathway ese00600
Class: Metabolism > Lipid metabolism
